AAA023D18_SEED_model (joshamilton/Hamilton_acI_2017): Glycolysis / Gluconeogenesis
Organism: an organism or community that the file does not name
15 reactions and 20 genes.
The model file names no subsystems; reactions are grouped by the subsystem or pathway that their identifiers have in BiGG, VMH, KEGG or MetaCyc, so a group may be only a fragment of its pathway.

1. 2-Phospho-D-glycerate hydro-lyase, EC 4.2.1.11
   2-Phospho-D-glycerate <-> H2O + Phosphoenolpyruvate  (cytosol_0)
   Genes: AAA023D18_CDS_1500 or AAA023D18_CDS_1096

2. ATP:pyruvate O2-phosphotransferase, EC 2.7.1.40
   ATP + Pyruvate <-> Phosphoenolpyruvate + ADP  (cytosol_0)
   Genes: AAA023D18_CDS_1078

3. (S)-Lactate:NAD+ oxidoreductase, EC 1.1.1.27
   L-Lactate + NAD <-> H+ + Pyruvate + NADH  (cytosol_0)
   Genes: AAA023D18_CDS_927 or AAA023D18_CDS_1273

4. pyruvate:thiamin diphosphate acetaldehydetransferase, EC 2.2.1.6
   H+ + Pyruvate + TPP -> 2-Hydroxyethyl-ThPP + CO2  (cytosol_0)
   Genes: (AAA023D18_CDS_1353 and unknown gene) or (AAA023D18_CDS_1454 or AAA023D18_CDS_1528)

5. 2-(alpha-Hydroxyethyl)thiamine diphosphate:lipoamide, EC 1.2.4.1
   Lipoamide + 2-Hydroxyethyl-ThPP <-> S-Acetyldihydrolipoamide + TPP  (cytosol_0)
   Genes: AAA023D18_CDS_1454 or AAA023D18_CDS_1528

6. D-Glyceraldehyde-3-phosphate:NAD+ oxidoreductase(phosphorylating), EC 1.2.1.13
   Glyceraldehyde3-phosphate + Phosphate + NAD <-> NADH + 1,3-Bisphospho-D-glycerate  (cytosol_0)
   Genes: AAA023D18_CDS_1061

7. ATP:3-phospho-D-glycerate 1-phosphotransferase, EC 2.7.2.3
   H+ + ATP + 3-Phosphoglycerate <-> ADP + 1,3-Bisphospho-D-glycerate  (cytosol_0)
   Genes: AAA023D18_CDS_1060

8. ATP:D-glucose 6-phosphotransferase, EC 2.7.1.1
   ATP + beta-D-Glucose <-> beta-D-Glucose 6-phosphate + ADP  (cytosol_0)
   Genes: AAA023D18_CDS_1333

9. beta-D-Glucose 6-phosphate ketol-isomerase, EC 5.3.1.9
   beta-D-Glucose 6-phosphate <-> D-fructose-6-phosphate  (cytosol_0)
   Genes: AAA023D18_CDS_1056

10. alpha-D-Glucose 6-phosphate ketol-isomerase, EC 5.1.3.15
   D-glucose-6-phosphate <-> beta-D-Glucose 6-phosphate  (cytosol_0)
   Genes: AAA023D18_CDS_1056

11. Ethanol:NAD+ oxidoreductase, EC 1.1.1.1
   Ethanol + NAD <-> H+ + NADH + Acetaldehyde  (cytosol_0)
   Genes: AAA023D18_CDS_1532

12. Acetaldehyde:NAD+ oxidoreductase, EC 1.2.1.3
   H2O + NAD + Acetaldehyde -> 2 H+ + NADH + Acetate  (cytosol_0)
   Genes: AAA023D18_CDS_1514 or AAA023D18_CDS_1162 or AAA023D18_CDS_1102 or AAA023D18_CDS_1161

13. Acetate:CoA ligase (AMP-forming), EC 6.2.1.1
   H+ + ATP + Acetate + CoA <-> AMP + PPi + Acetyl-CoA  (cytosol_0)
   Genes: AAA023D18_CDS_884

14. 2-Phospho-D-glycerate 2,3-phosphomutase, EC 5.4.2.4
   2-Phospho-D-glycerate <-> 3-Phosphoglycerate  (cytosol_0)
   Genes: AAA023D18_CDS_1224

15. D-Glyceraldehyde-3-phosphate ketol-isomerase, EC 5.3.1.1
   Glyceraldehyde3-phosphate <-> Glycerone-phosphate  (cytosol_0)
   Genes: AAA023D18_CDS_1059